Phenylalanine metabolism in Saccharomyces cerevisiae S288C
Subsystem of The Consensus Genome-Scale Metabolic Model of Yeast (hongzhonglu/digital_cell_course), a genome-scale metabolic model of Saccharomyces cerevisiae S288C. It holds 7 reactions and 12 genes.

reaction | equation | compartment | EC | gene rule | PMID
aldehyde dehydrogenase (2-phenylethanol, NAD) | H+ + NADH + phenylacetaldehyde => 2-phenylethanol + NAD | mitochondrion | 1.1.1.1 | ADH4 or ADH3 | 12499363
phenylpyruvate decarboxylase | H+ + keto-phenylpyruvate => carbon dioxide + phenylacetaldehyde | cytoplasm | 4.1.1.43 | ARO10 | 12902239
aldehyde dehydrogenase (2-phenylethanol, NAD) | H+ + NADH + phenylacetaldehyde => 2-phenylethanol + NAD | cytoplasm | 1.1.1.-, 1.1.1.1, 1.1.1.284 | ADH5 or SFA1 or ADH1 | 12702265
aldehyde dehydrogenase (2-phenylethanol, NADP) | H+ + NADPH + phenylacetaldehyde => 2-phenylethanol + NADP(+) | cytoplasm | 1.1.1.2 | ADH7 or ADH6 | 11742541, 12423374
aldehyde dehydrogenase (phenylacetaldehyde, NAD) | H2O + NAD + phenylacetaldehyde => 2 H+ + NADH + phenylacetic acid | cytoplasm | 1.2.1.3 | ALD3 or ALD2 | 8801420
R06790 | H+ + phenylacetic acid => 4-hydroxyphenyl acetate | cytoplasm | - | - | -
D-phenylalanine N-acetyltransferase | acetyl-CoA + D-phenylalanine => coenzyme A + N-acetyl-D-phenylalanine | cytoplasm | 2.3.1.36 | HPA3 or HPA2 | -